Model Exported from COBRA Toolbox (ashi198/FBA_analysis), a genome-scale metabolic model of an organism or community that the file does not name: subsystems with one or two reactions

Polycyclic aromatic hydrocarbon degradation
1. Salicylate hydroxylase (EC 1.14.13.1)
   1-Hydroxy-2-naphthoate + 2 proton + Nicotinamide adenine dinucleotide - reduced + O2 → 1,2-Naphthalenediol + Carbon dioxide + Water + Nicotinamide adenine dinucleotide  (cytoplasm)
   Genes: 1A01.fsa_assembly.RAST.CDS.2804
2. salicylate,NADH:oxygen oxidoreductase (1-hydroxylating, decarboxylating)
   proton + Nicotinamide adenine dinucleotide - reduced + O2 + Salicylic acid, o-Hydroxybenzoic acid → Catechol + Carbon dioxide + Water + Nicotinamide adenine dinucleotide  (cytoplasm)
   Genes: 1A01.fsa_assembly.RAST.CDS.2804

Aminobenzoate degradation
1. 4-Nitrophenyl phosphate phosphohydrolase
   4-nitrophenyl phosphate(2-) + Water → proton + hydrogenphosphate + 4-Hydroxynitrobenzene, p-Nitrophenol  (cytoplasm)
   Genes: 1A01.fsa_assembly.RAST.CDS.1147 or 1A01.fsa_assembly.RAST.CDS.1704 or 1A01.fsa_assembly.RAST.CDS.4282

Phosphonate and phosphinate metabolism
1. 2 aminoethylphosphonate pyruvate transaminase
   (2-Aminoethyl)phosphonate + Pyruvate → L-alanine + Phosphonoacetaldehyde  (cytoplasm)
   Genes: 1A01.fsa_assembly.RAST.CDS.925

Transport, extracellular
1. D-Alanyl-D-alanine diffusion extracellular to periplasm
   D-Alanyl-D-alanine [extracellular] ⇌ D-Alanyl-D-alanine [periplasm]
2. NADH:flavorubredoxin oxidoreductase, reversible
   proton + Nicotinamide adenine dinucleotide - reduced + 2 Nitric oxide ⇌ Water + Nitrous oxide + Nicotinamide adenine dinucleotide  (cytoplasm)
   Genes: 1A01.fsa_assembly.RAST.CDS.3218

Benzoate degradation
1. 4-carboxymuconolactone decarboxylase, EC 4.1.1.44
   2-Carboxy-2,5-dihydro-5-oxofuran-2-acetate + proton → 5-Oxo-4,5-dihydrofuran-2-acetate + Carbon dioxide  (cytoplasm)
   Genes: 1A01.fsa_assembly.RAST.CDS.3070
2. 3-oxoadipate enol-lactone hydrolase, EC 3.1.1.24
   5-Oxo-4,5-dihydrofuran-2-acetate + Water → 3-Oxoadipate + proton  (cytoplasm)
   Genes: 1A01.fsa_assembly.RAST.CDS.1085 or 1A01.fsa_assembly.RAST.CDS.4957

Methane metabolism
1. formaldehyde dehydrogenase, EC 1.1.1, 1.1.1.284
   hydroxymethylglutathione + Nicotinamide adenine dinucleotide ⇌ S-formylglutathionate(1-) + proton + Nicotinamide adenine dinucleotide - reduced  (cytoplasm)
   Genes: 1A01.fsa_assembly.RAST.CDS.3040
2. S-(hydroxymethyl)glutathione:NADP+ oxidoreductase
   S-(hydroxymethyl)glutathione(1-) + Nicotinamide adenine dinucleotide phosphate ⇌ S-formylglutathionate(1-) + proton + Nicotinamide adenine dinucleotide phosphate - reduced  (cytoplasm)
   Genes: 1A01.fsa_assembly.RAST.CDS.3040

Nucleotide sugar metabolism
1. Glucose-1-Phosphate Thymidylyltransferase, EC 2.7.7.24
   dTTP + D-Glucose 1-phosphate + proton → dTDP-glucose(2-) + Diphosphate  (cytoplasm)
2. DTDPglucose 4, 6-Dehydratase, EC 4.2.1.46
   dTDP-glucose(2-) → dTDP-4-dehydro-6-deoxy-alpha-D-glucose(2-) + Water  (cytoplasm)
   Genes: 1A01.fsa_assembly.RAST.CDS.713

Miscellaneous
1. Carboxylic Acid Dissociation
   Carbon dioxide + Water ⇌ proton + Bicarbonate  (cytoplasm)
   Genes: 1A01.fsa_assembly.RAST.CDS.1331

Inorganic ion metabolism
1. Hg:NADP+ oxidoreductase
   Mercury + Nicotinamide adenine dinucleotide phosphate ⇌ proton + Hg2+ + Nicotinamide adenine dinucleotide phosphate - reduced  (cytoplasm)
   Genes: 1A01.fsa_assembly.RAST.CDS.5199

Biosynthesis of siderophore group nonribosomal peptides
1. isochorismatase, EC 3.3.2.1
   Water + Isochorismate → 2,3-Dihydro-2,3-dihydroxybenzoate + Pyruvate  (cytoplasm)
   Genes: 1A01.fsa_assembly.RAST.CDS.3375 or 1A01.fsa_assembly.RAST.CDS.823 or 1A01.fsa_assembly.RAST.CDS.7 or 1A01.fsa_assembly.RAST.CDS.3977

Squalene and cholesterol synthesis
1. Isopentenyl-Diphosphate D-Isomerase, EC 5.3.3.2
   Isopentenyl diphosphate ⇌ Dimethylallyl diphosphate  (cytoplasm)
   Genes: 1A01.fsa_assembly.RAST.CDS.4489

Aminophosphonate metabolism
1. phosphonoacetaldehyde hydrolase
   Water + Phosphonoacetaldehyde → Acetaldehyde + hydrogenphosphate  (cytoplasm)
   Genes: 1A01.fsa_assembly.RAST.CDS.923

Histone phosphorylation
1. Protein-N(pai)-phosphohistidine:sugar N(pai)-phosphotransferase
   proton + Protein N-pros-phosphohistidine + L-Sorbose ⇌ Protein histidine + L-Sorbose 1-phosphate  (cytoplasm)
   Genes: 1A01.fsa_assembly.RAST.CDS.3024
2. Protein-N(pai)-phosphohistidine:sugar N(pai)-phosphotransferase
   galactitol + Protein N-pros-phosphohistidine → Galactitol 1-phosphate + Protein histidine  (cytoplasm)
   Genes: 1A01.fsa_assembly.RAST.CDS.4481 or 1A01.fsa_assembly.RAST.CDS.846 or 1A01.fsa_assembly.RAST.CDS.3021 or 1A01.fsa_assembly.RAST.CDS.848

Others
1. NADPH protein-disulfide oxidoreductase
   Nicotinamide adenine dinucleotide phosphate + Protein dithiol ⇌ proton + Nicotinamide adenine dinucleotide phosphate - reduced + Protein disulfide  (cytoplasm)
   Genes: 1A01.fsa_assembly.RAST.CDS.1421 or 1A01.fsa_assembly.RAST.CDS.2314 or 1A01.fsa_assembly.RAST.CDS.3133
2. Peptide-methionine thioredoxin-disulfide S-oxidoreductase
   Water + Peptide-L-methionine + Oxidized thioredoxin ⇌ Peptide-L-methionine (R)-S-oxide + Reduced thioredoxin  (cytoplasm)
   Genes: 1A01.fsa_assembly.RAST.CDS.1712 or 1A01.fsa_assembly.RAST.CDS.920

Lipoate metabolism
1. RE1944, EC 2.7.7.63, 6.3.1.20
   ATP + Lipoate ⇌ lipoyl-AMP(1-) + Diphosphate  (cytoplasm)
   Genes: 1A01.fsa_assembly.RAST.CDS.4444

Selenoamino acid metabolism
1. Selenomethionine Adenosyltransferase, EC 2.5.1.6
   ATP + Water + selenomethionine → hydrogenphosphate + Diphosphate + Se-Adenosylselenomethionine  (cytoplasm)
   Genes: 1A01.fsa_assembly.RAST.CDS.1240

Drug metabolism
1. NAD(P) transhydrogenase, periplasmatic, EC 1.6.1.1
   2 proton [periplasm] + Nicotinamide adenine dinucleotide - reduced [cytoplasm] + Nicotinamide adenine dinucleotide phosphate [cytoplasm] → 2 proton [cytoplasm] + Nicotinamide adenine dinucleotide [cytoplasm] + Nicotinamide adenine dinucleotide phosphate - reduced [cytoplasm]

group1
1. bio1
   0.0028062 10-Formyltetrahydrofolate + 0.0028062 2-Demethylmenaquinone 8 + 0.0028062 5-Methyltetrahydrofolate + 0.0028062 acyl carrier protein + 0.025011 Peptidoglycan polymer (n subunits) + 0.0028062 Adenosylcobalamin + 0.42793 L-alanine + 0.0028062 S-Adenosyl-L-methionine + 0.2467 L-arginine + 0.20083 L-asparagine + 0.20083 L-aspartate + 40.1102 ATP + 0.0028062 Biotin + 0.0028062 calcium(2+) + 0.0028062 Chloride + 0.031145 cardiolipin (tetraoctadecanoyl, n-C18:0) + 0.0028062 Coenzyme A + 0.0028062 Co2+ + 0.025011 core oligosaccharide lipid A + 0.084104 CTP + 0.0028062 Cu2+ + 0.076147 L-cysteine + 0.017944 dATP + 0.014099 dCTP + 0.014099 dGTP + DNA replication + 0.02504 dTDP-L-rhamnose + 0.017944 dTTP + 0.0028062 Flavin adenine dinucleotide oxidized + 0.0028062 Fe2+ + 0.0028062 Fe3+ + 0.0028062 FMN + 0.21909 L-glutamine + 0.21909 L-glutamate + 0.50987 Glycine + 0.0028062 Reduced glutathione + 0.13541 GTP + 35.5403 Water + 0.079264 L-histidine + 0.2418 L-isoleucine + 0.0028062 potassium + 0.02504 KDO(2)-lipid IV(A) with laurate + 0.37539 L-leucine + 0.28544 L-lysine + 0.1278 L-methionine + 0.0028062 magnesium + 0.0028062 Mn2+ + 0.0028062 Menaquinone 8 + 0.0028062 Nicotinamide adenine dinucleotide + 0.0028062 Nicotinamide adenine dinucleotide phosphate + 0.031145 phosphatidylethanolamine (dioctadecanoyl, n-C18:0) + 0.031145 Phosphatidylglycerol (dioctadecanoyl, n-C18:0) + 0.15452 L-phenylalanine + 0.0028062 Protoheme + 0.18435 L-proline + Protein biosynthesis + 0.0028062 Putrescine + 0.0028062 Pyridoxal 5-phosphate + 0.0028062 Ubiquinone-8 + 0.0028062 Riboflavin + RNA transcription + 0.17946 L-serine + 0.0028062 Siroheme + 0.0028062 sulfate + 0.0028062 Spermidine + 0.0028062 5,6,7,8-Tetrahydrofolate + 0.0028062 Thiamine diphosphate + 0.21107 L-threonine + 0.047202 L-tryptophan + 0.12068 L-tyrosine + 0.0028062 UDP-N-acetyl-alpha-D-glucosamine(2-) + 0.025011 Undecaprenyl diphosphate + 0.090832 UTP + 0.35223 L-valine + 0.0028062 Zinc → 0.025011 Peptidoglycan polymer (n-1 subunits) + 40 ADP + 0.0028062 apoprotein + Produced biomass + 0.0028062 Cobinamide + 0.0028062 5,6-Dimethylbenzimidazole + 40 proton + 39.9972 hydrogenphosphate + 0.48461 Diphosphate  (cytoplasm)